Sedoheptulose Bisphosphate Bypass (SMP0489876)

Organism: Halococcus morrhuae DSM 1307
Category: Metabolite Pathway / Metabolic
Propagated by homology from SMP0002110

Description:
Sedoheptulose bisphospate bypass pathway demonstrates a series of reaction that form D-Erythrose 4-phosphate for pentose phosphate pathway and glycerone phosphate for glycolysis and pyruvate dehydrogenase pathway. D-Sedoheptulose 7-phosphate is obtained from pentose phosphate pathway, which later converted to sedoheptulose 1,7-bisphosphate via 6-phosphofructokinase-1. Fructose-bisphosphate aldolase class 2 catalyzes sedoheptulose 1,7-bisphosphate to form D-Erythrose 4-phosphate and pyruvate dehydrogenase.